A KEGG organism pathway
Organism: Nocardioides panacis (Prokaryotes > Bacteria > Actinomycetota > Nocardioides)
Projected from a reference pathway through KEGG orthologs, so not all of it need apply to this organism.

Reaction sequence 1:
1) Cob(II)yrinate a,c diamide => Adenosyl cobyrinate a,c diamide. 2 ATP + 2 Cob(II)yrinate a,c diamide + [Reduced NADPH---hemoprotein reductase] <=> 2 Triphosphate + 2 Adenosyl cobyrinate a,c diamide + [Oxidized NADPH---hemoprotein reductase] (R12184, EC 2.5.1.17). Catalysed by cob(I)alamin adenosyltransferase: KRR39_03615; cob(I)alamin adenosyltransferase: cobO (KRR39_13240).
2) Adenosyl cobyrinate a,c diamide => Adenosyl cobyrinate hexaamide. Adenosyl cobyrinate a,c diamide + 4 L-Glutamine + 4 ATP + 4 H2O <=> Adenosyl cobyrinate hexaamide + 4 L-Glutamate + 4 Orthophosphate + 4 ADP (R05225, EC 6.3.5.10). Catalysed by adenosylcobyric acid synthase: KRR39_13220.
3) Adenosyl cobyrinate hexaamide => Adenosyl cobinamide. ATP + Adenosyl cobyrinate hexaamide + (R)-1-Aminopropan-2-ol <=> ADP + Orthophosphate + Adenosyl cobinamide (R07302, EC 6.3.1.10). Catalysed by adenosylcobinamide-phosphate synthase: KRR39_13230.
4) Adenosyl cobinamide => Adenosyl cobinamide phosphate. Adenosyl cobinamide + ATP <=> Adenosyl cobinamide phosphate + ADP (R05221, EC 2.7.1.156). Catalysed by adenosylcobinamide kinase / adenosylcobinamide-phosphate guanylyltransferase: KRR39_12390. Alternatively: Adenosyl cobinamide + GTP <=> Adenosyl cobinamide phosphate + GDP (R06558, EC 2.7.1.156). Catalysed by adenosylcobinamide kinase / adenosylcobinamide-phosphate guanylyltransferase: KRR39_12390.
* Alternative to steps 3-4: Adenosyl cobyrinate hexaamide => Adenosyl cobinamide phosphate. Adenosyl cobyrinate hexaamide + D-1-Aminopropan-2-ol O-phosphate + ATP <=> Adenosyl cobinamide phosphate + ADP + Orthophosphate (R06529, EC 6.3.1.10). Catalysed by adenosylcobinamide-phosphate synthase: KRR39_13230.
5) Adenosyl cobinamide phosphate => Adenosine-GDP-cobinamide. Adenosyl cobinamide phosphate + GTP <=> Adenosine-GDP-cobinamide + Diphosphate (R05222, EC 2.7.7.62). Catalysed by adenosylcobinamide kinase / adenosylcobinamide-phosphate guanylyltransferase: KRR39_12390.
6) New starting compound: Dimethylbenzimidazole => N1-(5-Phospho-alpha-D-ribosyl)-5,6-dimethylbenzimidazole. Nicotinate D-ribonucleotide + Dimethylbenzimidazole <=> Nicotinate + N1-(5-Phospho-alpha-D-ribosyl)-5,6-dimethylbenzimidazole + H+ (R04148, EC 2.4.2.21). Catalysed by nicotinate-nucleotide--dimethylbenzimidazole phosphoribosyltransferase: bluB (KRR39_13280).
7) N1-(5-Phospho-alpha-D-ribosyl)-5,6-dimethylbenzimidazole => alpha-Ribazole. N1-(5-Phospho-alpha-D-ribosyl)-5,6-dimethylbenzimidazole + H2O <=> alpha-Ribazole + Orthophosphate (R04594, EC 3.1.3.73). Catalysed by ribonuclease H / adenosylcobalamin/alpha-ribazole phosphatase: KRR39_12635.
8) Adenosine-GDP-cobinamide + alpha-Ribazole => Cobamide coenzyme. Cobamide coenzyme + GMP <=> Adenosine-GDP-cobinamide + alpha-Ribazole (R05223, EC 2.7.8.26). Catalysed by adenosylcobinamide-GDP ribazoletransferase: KRR39_12395.

Reaction sequence 2:
1) L-Valine <=> 3-Methyl-2-oxobutanoic acid. L-Valine + 2-Oxoglutarate <=> 3-Methyl-2-oxobutanoic acid + L-Glutamate (R01214, EC 2.6.1.42). Catalysed by branched-chain amino acid aminotransferase: KRR39_04050, KRR39_06180, KRR39_06430.
2) 3-Methyl-2-oxobutanoic acid => 2-Dehydropantoate. 5,10-Methylenetetrahydrofolate + 3-Methyl-2-oxobutanoic acid + H2O <=> Tetrahydrofolate + 2-Dehydropantoate (R01226, EC 2.1.2.11). Catalysed by 3-methyl-2-oxobutanoate hydroxymethyltransferase: KRR39_10770, panB (KRR39_12590).
3) 2-Dehydropantoate => (R)-Pantoate. (R)-Pantoate + NADP+ <=> 2-Dehydropantoate + NADPH + H+ (R02472, EC 1.1.1.169). Catalysed by 2-dehydropantoate 2-reductase: KRR39_15670, KRR39_18065, KRR39_18510.
4) New starting compound: L-Aspartate => beta-Alanine. L-Aspartate <=> beta-Alanine + CO2 (R00489, EC 4.1.1.11). Catalysed by aspartate 1-decarboxylase: KRR39_17370.
5) (R)-Pantoate + beta-Alanine => Pantothenate. ATP + (R)-Pantoate + beta-Alanine <=> AMP + Diphosphate + Pantothenate (R02473, EC 6.3.2.1). Catalysed by pantoate--beta-alanine ligase: panC (KRR39_17375).

Reaction sequence 3:
1) Pantothenate => D-4'-Phosphopantothenate. ATP + Pantothenate <=> ADP + D-4'-Phosphopantothenate (R03018, EC 2.7.1.33). Catalysed by type I pantothenate kinase: coaA (KRR39_15550); type III pantothenate kinase: KRR39_17355.
2) D-4'-Phosphopantothenate => (R)-4'-Phosphopantothenoyl-L-cysteine. CTP + D-4'-Phosphopantothenate + L-Cysteine <=> CMP + Diphosphate + (R)-4'-Phosphopantothenoyl-L-cysteine (R04231, EC 6.3.2.5). Catalysed by phosphopantothenoylcysteine decarboxylase / phosphopantothenate---cysteine ligase: coaBC (KRR39_11325).
3) (R)-4'-Phosphopantothenoyl-L-cysteine => Pantetheine 4'-phosphate. (R)-4'-Phosphopantothenoyl-L-cysteine <=> Pantetheine 4'-phosphate + CO2 (R03269, EC 4.1.1.36). Catalysed by phosphopantothenoylcysteine decarboxylase / phosphopantothenate---cysteine ligase: coaBC.
4) Pantetheine 4'-phosphate => Dephospho-CoA. ATP + Pantetheine 4'-phosphate <=> Diphosphate + Dephospho-CoA (R03035, EC 2.7.7.3). Catalysed by pantetheine-phosphate adenylyltransferase: coaD (KRR39_04305).
5) Dephospho-CoA => CoA. ATP + Dephospho-CoA <=> ADP + CoA (R00130, EC 2.7.1.24). Catalysed by dephospho-CoA kinase: coaE (KRR39_06625).

Reaction sequence 4:
1) IMP => N6-(1,2-Dicarboxyethyl)-AMP. GTP + IMP + L-Aspartate <=> GDP + Orthophosphate + N6-(1,2-Dicarboxyethyl)-AMP (R01135, EC 6.3.4.4). Catalysed by adenylosuccinate synthase: KRR39_21900.
2) N6-(1,2-Dicarboxyethyl)-AMP => AMP. N6-(1,2-Dicarboxyethyl)-AMP <=> Fumarate + AMP (R01083, EC 4.3.2.2). Catalysed by adenylosuccinate lyase: purB (KRR39_21910).
3) AMP => ADP. ATP + AMP <=> 2 ADP (R00127, EC 2.7.4.3). Catalysed by adenylate kinase: KRR39_15735.
4) ADP => ATP. ATP + NDP <=> ADP + Nucleoside triphosphate (R00331, EC 2.7.4.6). Catalysed by nucleoside-diphosphate kinase: ndk (KRR39_13515).

Reaction sequence 5:
1) Tetrahydrofolate => 5,10-Methylenetetrahydrofolate. 5,10-Methylenetetrahydrofolate + Glycine + H2O <=> Tetrahydrofolate + L-Serine (R00945, EC 2.1.2.1). Catalysed by glycine hydroxymethyltransferase: KRR39_06105.
2) 5,10-Methylenetetrahydrofolate <=> 5,10-Methenyltetrahydrofolate. 5,10-Methylenetetrahydrofolate + NADP+ <=> 5,10-Methenyltetrahydrofolate + NADPH (R01220, EC 1.5.1.5). Catalysed by methylenetetrahydrofolate dehydrogenase (NADP+) / methenyltetrahydrofolate cyclohydrolase: KRR39_15125.
3) 5,10-Methenyltetrahydrofolate <=> 10-Formyltetrahydrofolate. 5,10-Methenyltetrahydrofolate + H2O <=> 10-Formyltetrahydrofolate + H+ (R01655, EC 3.5.4.9). Catalysed by methylenetetrahydrofolate dehydrogenase (NADP+) / methenyltetrahydrofolate cyclohydrolase: KRR39_15125.
4) 10-Formyltetrahydrofolate => Tetrahydrofolate. Tetrahydrofolate + Formate + ATP <=> ADP + Orthophosphate + 10-Formyltetrahydrofolate (R00943, EC 6.3.4.3). Catalysed by formate--tetrahydrofolate ligase: KRR39_05690.

Reaction sequence 6:
1) Octanoyl-[acp] => [Lipoyl-carrier protein E2]-N6-octanoyl-L-lysine. Octanoyl-[acp] + Lipoyl-carrier protein E2 <=> [Lipoyl-carrier protein E2]-N6-octanoyl-L-lysine + Acyl-carrier protein (R12427, EC 2.3.1.181). Catalysed by lipoyl(octanoyl) transferase: lipB (KRR39_12450).
2) [Lipoyl-carrier protein E2]-N6-octanoyl-L-lysine => Enzyme N6-(dihydrolipoyl)lysine. [Lipoyl-carrier protein E2]-N6-octanoyl-L-lysine + [Fe-S] cluster scaffold protein carrying a [4Fe-4S]2+ cluster + 2 S-Adenosyl-L-methionine + 2 Reduced [2Fe-2S] ferredoxin + 8 H+ <=> Enzyme N6-(dihydrolipoyl)lysine + [Fe-S] cluster scaffold protein + 2 Hydrogen sulfide + 4 Fe2+ + 2 L-Methionine + 2 5'-Deoxyadenosine + 2 Oxidized [2Fe-2S] ferredoxin (R12423, EC 2.8.1.8). Catalysed by lipoyl synthase: lipA (KRR39_12465).
3) From the substrate of step 1: Octanoyl-[acp] => [Glycine cleavage system H]-N6-octanoyl-L-lysine. Octanoyl-[acp] + Glycine cleavage system H <=> [Glycine cleavage system H]-N6-octanoyl-L-lysine + Acyl-carrier protein (R12428, EC 2.3.1.181). Catalysed by lipoyl(octanoyl) transferase: lipB.
4) [Glycine cleavage system H]-N6-octanoyl-L-lysine => Dihydrolipoylprotein. [Glycine cleavage system H]-N6-octanoyl-L-lysine + [Fe-S] cluster scaffold protein carrying a [4Fe-4S]2+ cluster + 2 S-Adenosyl-L-methionine + 2 Reduced [2Fe-2S] ferredoxin + 8 H+ <=> Dihydrolipoylprotein + [Fe-S] cluster scaffold protein + 2 Hydrogen sulfide + 4 Fe2+ + 2 L-Methionine + 2 5'-Deoxyadenosine + 2 Oxidized [2Fe-2S] ferredoxin (R12424, EC 2.8.1.8). Catalysed by lipoyl synthase: lipA.

Reaction sequence 7 (genes listed for only part of it):
1) L-Glutamate => L-Glutamyl-tRNA(Glu). tRNA(Glu) + L-Glutamate + ATP <=> L-Glutamyl-tRNA(Glu) + Diphosphate + AMP (R05578, EC 6.1.1.17). Catalysed by glutamyl-tRNA synthetase: gltX (KRR39_04190).
2) L-Glutamyl-tRNA(Glu) => (S)-4-Amino-5-oxopentanoate. L-Glutamyl-tRNA(Glu) + NADPH + H+ <=> (S)-4-Amino-5-oxopentanoate + tRNA(Glu) + NADP+ (R04109, EC 1.2.1.70). Catalysed by glutamyl-tRNA reductase: KRR39_17120.
3) (S)-4-Amino-5-oxopentanoate => 5-Aminolevulinate. 5-Aminolevulinate <=> (S)-4-Amino-5-oxopentanoate (R02272, EC 5.4.3.8). Catalysed by glutamate-1-semialdehyde 2,1-aminomutase: KRR39_05750.
4) 5-Aminolevulinate => Porphobilinogen. 2 5-Aminolevulinate <=> Porphobilinogen + 2 H2O (R00036, EC 4.2.1.24). Catalysed by porphobilinogen synthase: hemB (KRR39_17105).
5) Porphobilinogen => Hydroxymethylbilane. Reaction R00084. No gene is listed for this step.
6) Hydroxymethylbilane => Uroporphyrinogen III. Hydroxymethylbilane <=> Uroporphyrinogen III + H2O (R03165, EC 4.2.1.75). Catalysed by uroporphyrinogen III methyltransferase / synthase: cobA (KRR39_17110).
7) Uroporphyrinogen III => Coproporphyrinogen III. Uroporphyrinogen III <=> Coproporphyrinogen III + 4 CO2 (R03197, EC 4.1.1.37). Catalysed by uroporphyrinogen decarboxylase: hemE (KRR39_06005).
8) Coproporphyrinogen III => Protoporphyrinogen IX. Reaction R03220 or R06895. No gene is listed for this step.
9) Protoporphyrinogen IX => Protoporphyrin. Protoporphyrinogen IX + 3 Oxygen <=> Protoporphyrin + 3 Hydrogen peroxide (R03222, EC 1.3.3.4). Catalysed by protoporphyrinogen/coproporphyrinogen III oxidase: hemG (KRR39_06015). Alternatively: Protoporphyrinogen IX + 3 Quinone <=> Protoporphyrin + 3 Hydroquinone (R09489, EC 1.3.5.3). Catalysed by menaquinone-dependent protoporphyrinogen oxidase: KRR39_14180.
10) Protoporphyrin => Heme. Protoporphyrin + Fe2+ <=> Heme + 2 H+ (R00310, EC 4.98.1.1). Catalysed by protoporphyrin/coproporphyrin ferrochelatase: KRR39_06870.

Reaction sequence 8 (genes listed for only part of it):
1) GTP => 2,5-Diamino-6-(5-phospho-D-ribosylamino)pyrimidin-4(3H)-one. GTP + 4 H2O <=> Formate + 2,5-Diamino-6-(5-phospho-D-ribosylamino)pyrimidin-4(3H)-one + 2 Orthophosphate (R00425, EC 3.5.4.25). Catalysed by GTP cyclohydrolase II: KRR39_23800; 3,4-dihydroxy 2-butanone 4-phosphate synthase / GTP cyclohydrolase II: KRR39_11265.
2) 2,5-Diamino-6-(5-phospho-D-ribosylamino)pyrimidin-4(3H)-one => 5-Amino-6-(5'-phosphoribosylamino)uracil. 2,5-Diamino-6-(5-phospho-D-ribosylamino)pyrimidin-4(3H)-one + H2O <=> 5-Amino-6-(5'-phosphoribosylamino)uracil + Ammonia (R03459, EC 3.5.4.26). Catalysed by diaminohydroxyphosphoribosylaminopyrimidine deaminase / 5-amino-6-(5-phosphoribosylamino)uracil reductase: ribD (KRR39_11280).
3) 5-Amino-6-(5'-phosphoribosylamino)uracil => 5-Amino-6-(5'-phospho-D-ribitylamino)uracil. 5-Amino-6-(5'-phospho-D-ribitylamino)uracil + NADP+ <=> 5-Amino-6-(5'-phosphoribosylamino)uracil + NADPH + H+ (R03458, EC 1.1.1.193). Catalysed by diaminohydroxyphosphoribosylaminopyrimidine deaminase / 5-amino-6-(5-phosphoribosylamino)uracil reductase: ribD.
4) 5-Amino-6-(5'-phospho-D-ribitylamino)uracil => 5-Amino-6-(1-D-ribitylamino)uracil. Reaction R07280. No gene is listed for this step.
5) New starting compound: D-Ribulose 5-phosphate => L-3,4-Dihydroxybutan-2-one 4-phosphate. D-Ribulose 5-phosphate <=> L-3,4-Dihydroxybutan-2-one 4-phosphate + Formate (R07281, EC 4.1.99.12). Catalysed by 3,4-dihydroxy 2-butanone 4-phosphate synthase / GTP cyclohydrolase II: KRR39_11265.
6) 5-Amino-6-(1-D-ribitylamino)uracil + L-3,4-Dihydroxybutan-2-one 4-phosphate => 6,7-Dimethyl-8-(D-ribityl)lumazine. 5-Amino-6-(1-D-ribitylamino)uracil + L-3,4-Dihydroxybutan-2-one 4-phosphate <=> 6,7-Dimethyl-8-(D-ribityl)lumazine + 2 H2O + Orthophosphate (R04457, EC 2.5.1.78). Catalysed by 6,7-dimethyl-8-ribityllumazine synthase: ribH (KRR39_11260).
7) 6,7-Dimethyl-8-(D-ribityl)lumazine => Riboflavin. 2 6,7-Dimethyl-8-(D-ribityl)lumazine <=> Riboflavin + 5-Amino-6-(1-D-ribitylamino)uracil (R00066, EC 2.5.1.9). Catalysed by riboflavin synthase: KRR39_11275.
8) Riboflavin => FMN. ATP + Riboflavin <=> ADP + FMN (R00549, EC 2.7.1.26). Catalysed by riboflavin kinase / FMN adenylyltransferase: KRR39_04785.
9) FMN => FAD. ATP + FMN <=> Diphosphate + FAD (R00161, EC 2.7.7.2). Catalysed by riboflavin kinase / FMN adenylyltransferase: KRR39_04785.

Reaction sequence 9 (genes listed for only part of it):
1) L-Glutamyl-tRNA(Glu) => (S)-4-Amino-5-oxopentanoate. Reaction R04109 (KRR39_17120), as in step 2 of reaction sequence 7.
2) (S)-4-Amino-5-oxopentanoate => 5-Aminolevulinate. Reaction R02272 (KRR39_05750), as in step 3 of reaction sequence 7.
3) 5-Aminolevulinate => Porphobilinogen. Reaction R00036 (hemB), as in step 4 of reaction sequence 7.
4) Porphobilinogen => Hydroxymethylbilane. Reaction R00084. No gene is listed for this step.
5) Hydroxymethylbilane => Uroporphyrinogen III. Reaction R03165 (cobA), as in step 6 of reaction sequence 7.
6) Uroporphyrinogen III => Coproporphyrinogen III. Reaction R03197 (hemE), as in step 7 of reaction sequence 7.
7) Coproporphyrinogen III => Coproporphyrin III. Coproporphyrinogen III + 3 Oxygen <=> Coproporphyrin III + 3 Hydrogen peroxide (R04178, EC 1.3.3.15). Catalysed by protoporphyrinogen/coproporphyrinogen III oxidase: hemG.
8) Coproporphyrin III => Fe-coproporphyrin III. Fe-coproporphyrin III + 2 H+ <=> Coproporphyrin III + Fe2+ (R11329, EC 4.99.1.9). Catalysed by protoporphyrin/coproporphyrin ferrochelatase: KRR39_06870.
9) Fe-coproporphyrin III => Heme. Fe-coproporphyrin III + 2 Hydrogen peroxide <=> Heme + 2 CO2 + 4 H2O (R11522, EC 1.3.98.5). Catalysed by hydrogen peroxide-dependent heme synthase: KRR39_06020.

Reaction sequence 10 (genes listed for only part of it):
1) Uroporphyrinogen III => Precorrin 2. 2 S-Adenosyl-L-methionine + Uroporphyrinogen III <=> 2 S-Adenosyl-L-homocysteine + Precorrin 2 (R03194, EC 2.1.1.107). Catalysed by uroporphyrin-III C-methyltransferase / precorrin-2 dehydrogenase / sirohydrochlorin ferrochelatase: cobA (KRR39_07770); uroporphyrinogen III methyltransferase / synthase: cobA.
2) Precorrin 2 => Precorrin 3A. S-Adenosyl-L-methionine + Precorrin 2 <=> S-Adenosyl-L-homocysteine + Precorrin 3A + H+ (R03948, EC 2.1.1.130). Catalysed by precorrin-2 C20-methyltransferase / precorrin-3B C17-methyltransferase: KRR39_13260.
3) Precorrin 3A => Precorrin 3B. Reaction R05217. No gene is listed for this step.
4) Precorrin 3B => Precorrin 4. S-Adenosyl-L-methionine + Precorrin 3B <=> S-Adenosyl-L-homocysteine + Precorrin 4 (R05180, EC 2.1.1.131). Catalysed by precorrin-2 C20-methyltransferase / precorrin-3B C17-methyltransferase: KRR39_13260.
5) Precorrin 4 => Precorrin 5. S-Adenosyl-L-methionine + Precorrin 4 <=> S-Adenosyl-L-homocysteine + Precorrin 5 (R05181, EC 2.1.1.133). Catalysed by precorrin-4/cobalt-precorrin-4 C11-methyltransferase: KRR39_13255.
6) Precorrin 5 => Precorrin 6X. Precorrin 6X + Acetate + S-Adenosyl-L-homocysteine <=> Precorrin 5 + S-Adenosyl-L-methionine + H2O (R05219, EC 2.1.1.152). Catalysed by precorrin-6A synthase: cobF (KRR39_13275).
7) Precorrin 6X => Precorrin 6Y. Precorrin 6Y + NADP+ <=> Precorrin 6X + NADPH + H+ (R05150, EC 1.3.1.54). Catalysed by precorrin-6A/cobalt-precorrin-6A reductase: KRR39_13225.
8) Precorrin 6Y => Precorrin 8X. 2 S-Adenosyl-L-methionine + Precorrin 6Y <=> 2 S-Adenosyl-L-homocysteine + Precorrin 8X + CO2 (R05149, EC 2.1.1.132). Catalysed by precorrin-6B C5,15-methyltransferase / cobalt-precorrin-6B C5,C15-methyltransferase: cbiE (KRR39_13250).
9) Precorrin 8X => Hydrogenobyrinate. Reaction R05177. No gene is listed for this step.
10) Hydrogenobyrinate => Hydrogenobyrinate a,c diamide. Reaction R05224. No gene is listed for this step.
11) Hydrogenobyrinate a,c diamide => Cob(II)yrinate a,c diamide. Hydrogenobyrinate a,c diamide + Cobalt ion + ATP + H2O <=> Cob(II)yrinate a,c diamide + Orthophosphate + ADP + H+ (R05227, EC 6.6.1.2). Catalysed by cobaltochelatase CobN: cobN (KRR39_13270).

Reaction sequence 11 (genes listed for only part of it):
1) L-Glutamyl-tRNA(Glu) => (S)-4-Amino-5-oxopentanoate. Reaction R04109 (KRR39_17120), as in step 2 of reaction sequence 7.
2) (S)-4-Amino-5-oxopentanoate => 5-Aminolevulinate. Reaction R02272 (KRR39_05750), as in step 3 of reaction sequence 7.
3) 5-Aminolevulinate => Porphobilinogen. Reaction R00036 (hemB), as in step 4 of reaction sequence 7.
4) Porphobilinogen => Hydroxymethylbilane. Reaction R00084. No gene is listed for this step.
5) Hydroxymethylbilane => Uroporphyrinogen III. Reaction R03165 (cobA), as in step 6 of reaction sequence 7.
6) Uroporphyrinogen III => Precorrin 2. Reaction R03194 (cobA), as in step 1 of reaction sequence 10.
7) Precorrin 2 => Sirohydrochlorin. Precorrin 2 + NAD+ <=> Sirohydrochlorin + NADH + H+ (R03947, EC 1.3.1.76). Catalysed by uroporphyrin-III C-methyltransferase / precorrin-2 dehydrogenase / sirohydrochlorin ferrochelatase: cobA.
8) Sirohydrochlorin => Siroheme. Siroheme + 2 H+ <=> Fe2+ + Sirohydrochlorin (R02864, EC 4.99.1.4). Catalysed by uroporphyrin-III C-methyltransferase / precorrin-2 dehydrogenase / sirohydrochlorin ferrochelatase: cobA.

Reaction sequence 12 (genes listed for only part of it):
1) GTP => 2,5-Diamino-6-(5-phospho-D-ribosylamino)pyrimidin-4(3H)-one. Reaction R00425 (KRR39_23800, KRR39_11265), as in step 1 of reaction sequence 8.
2) 2,5-Diamino-6-(5-phospho-D-ribosylamino)pyrimidin-4(3H)-one => Dihydroneopterin phosphate. Reaction R11072. No gene is listed for this step.
3) Dihydroneopterin phosphate => 7,8-Dihydroneopterin. Reaction R04621. No gene is listed for this step.
4) 7,8-Dihydroneopterin => 6-(Hydroxymethyl)-7,8-dihydropterin. 7,8-Dihydroneopterin <=> Glycolaldehyde + 6-(Hydroxymethyl)-7,8-dihydropterin (R03504, EC 4.1.2.25). Catalysed by 7,8-dihydroneopterin aldolase/epimerase/oxygenase: folB (KRR39_17490).
5) 6-(Hydroxymethyl)-7,8-dihydropterin => 6-Hydroxymethyl-7,8-dihydropterin diphosphate. ATP + 6-(Hydroxymethyl)-7,8-dihydropterin <=> AMP + 6-Hydroxymethyl-7,8-dihydropterin diphosphate (R03503, EC 2.7.6.3). Catalysed by 2-amino-4-hydroxy-6-hydroxymethyldihydropteridine diphosphokinase: folK (KRR39_17485).
6) From the product of step 4: 6-(Hydroxymethyl)-7,8-dihydropterin => Dihydropteroate. 6-(Hydroxymethyl)-7,8-dihydropterin + 4-Aminobenzoate <=> Dihydropteroate + H2O (R03066, EC 2.5.1.15). Catalysed by dihydropteroate synthase: folP (KRR39_17500).
7) From the product of step 5: 6-Hydroxymethyl-7,8-dihydropterin diphosphate => Dihydropteroate. 6-Hydroxymethyl-7,8-dihydropterin diphosphate + 4-Aminobenzoate <=> Diphosphate + Dihydropteroate (R03067, EC 2.5.1.15). Catalysed by dihydropteroate synthase: folP.
8) Dihydropteroate => Dihydrofolate. ATP + Dihydropteroate + L-Glutamate <=> ADP + Orthophosphate + Dihydrofolate (R02237, EC 6.3.2.12, 6.3.2.17). Catalysed by dihydrofolate synthase / folylpolyglutamate synthase: KRR39_13525.
9) Dihydrofolate <=> Tetrahydrofolate. Tetrahydrofolate + NAD+ <=> Dihydrofolate + NADH + H+ (R00936, EC 1.5.1.3). Catalysed by dihydrofolate reductase: KRR39_04960. Alternatively: Tetrahydrofolate + NADP+ <=> Dihydrofolate + NADPH + H+ (R00939, EC 1.5.1.3). Catalysed by dihydrofolate reductase: KRR39_04960.

Reaction sequence 13 (genes listed for only part of it):
1) Chorismate <=> Isochorismate. Reaction R01717. No gene is listed for this step.
2) Isochorismate => 2-Succinyl-5-enolpyruvyl-6-hydroxy-3-cyclohexene-1-carboxylate. Isochorismate + 2-Oxoglutarate <=> 2-Succinyl-5-enolpyruvyl-6-hydroxy-3-cyclohexene-1-carboxylate + CO2 (R08165, EC 2.2.1.9). Catalysed by 2-succinyl-5-enolpyruvyl-6-hydroxy-3-cyclohexene-1-carboxylate synthase: menD (KRR39_17015).
3) 2-Succinyl-5-enolpyruvyl-6-hydroxy-3-cyclohexene-1-carboxylate => (1R,6R)-6-Hydroxy-2-succinylcyclohexa-2,4-diene-1-carboxylate. Reaction R08166. No gene is listed for this step.
4) (1R,6R)-6-Hydroxy-2-succinylcyclohexa-2,4-diene-1-carboxylate => 2-Succinylbenzoate. 2-Succinylbenzoate + H2O <=> (1R,6R)-6-Hydroxy-2-succinylcyclohexa-2,4-diene-1-carboxylate (R04031, EC 4.2.1.113). Catalysed by o-succinylbenzoate synthase: KRR39_17020.
5) 2-Succinylbenzoate => 2-Succinylbenzoyl-CoA. Reaction R04030. No gene is listed for this step.
6) 2-Succinylbenzoyl-CoA => 1,4-Dihydroxy-2-naphthoyl-CoA. 2-Succinylbenzoyl-CoA <=> 1,4-Dihydroxy-2-naphthoyl-CoA + H2O (R07263, EC 4.1.3.36). Catalysed by naphthoate synthase: KRR39_19040.
7) 1,4-Dihydroxy-2-naphthoyl-CoA => 1,4-Dihydroxy-2-naphthoate. 1,4-Dihydroxy-2-naphthoyl-CoA + H2O <=> 1,4-Dihydroxy-2-naphthoate + CoA (R07262, EC 3.1.2.28). Catalysed by 1,4-dihydroxy-2-naphthoyl-CoA hydrolase: KRR39_16270.
8) 1,4-Dihydroxy-2-naphthoate + all-trans-Polyprenyl diphosphate => Demethylmenaquinol. all-trans-Polyprenyl diphosphate + 1,4-Dihydroxy-2-naphthoate <=> Demethylmenaquinol + Diphosphate + CO2 (R10757, EC 2.5.1.74). Catalysed by 1,4-dihydroxy-2-naphthoate polyprenyltransferase: KRR39_17030.
9) Demethylmenaquinol => Menaquinol. Demethylmenaquinol + S-Adenosyl-L-methionine <=> Menaquinol + S-Adenosyl-L-homocysteine (R09736, EC 2.1.1.163). Catalysed by demethylmenaquinone methyltransferase / 2-methoxy-6-polyprenyl-1,4-benzoquinol methylase: KRR39_16990.

Reaction sequence 14 (genes listed for only part of it):
1) GTP => (8S)-3',8-Cyclo-7,8-dihydroguanosine 5'-triphosphate. GTP + S-Adenosyl-L-methionine + Reduced acceptor <=> (8S)-3',8-Cyclo-7,8-dihydroguanosine 5'-triphosphate + 5'-Deoxyadenosine + L-Methionine + Acceptor (R09394, EC 4.1.99.22). Catalysed by GTP 3',8-cyclase: moaA (KRR39_07615), moaA (KRR39_18400).
2) (8S)-3',8-Cyclo-7,8-dihydroguanosine 5'-triphosphate => Precursor Z. (8S)-3',8-Cyclo-7,8-dihydroguanosine 5'-triphosphate + H2O <=> Precursor Z + Diphosphate (R11372, EC 4.6.1.17). Catalysed by cyclic pyranopterin monophosphate synthase: moaC (KRR39_00180).
3) Precursor Z => Molybdopterin. Precursor Z + 2 Thiocarboxy-[sulfur-carrier protein] <=> Molybdopterin + 2 Sulfur-carrier protein (R09395, EC 2.8.1.12). Catalysed by molybdopterin synthase catalytic subunit: KRR39_01640, KRR39_05370, KRR39_18390.
4) Molybdopterin => Adenylated molybdopterin. Reaction R09726. No gene is listed for this step.
5) Adenylated molybdopterin => Molybdoenzyme molybdenum cofactor. Adenylated molybdopterin + Molybdate <=> Molybdoenzyme molybdenum cofactor + AMP + H2O (R09735, EC 2.10.1.1). Catalysed by molybdopterin molybdotransferase: KRR39_00175.

Reaction sequence 15 (genes listed for only part of it):
1) UMP <=> UDP. ATP + UMP <=> ADP + UDP (R00158, EC 2.7.4.22). Catalysed by uridylate kinase: pyrH (KRR39_04520).
2) UDP <=> UTP. ATP + UDP <=> ADP + UTP (R00156, EC 2.7.4.6). Catalysed by nucleoside-diphosphate kinase: ndk.
3) UTP => CTP. Reaction R00571 or R00573. No gene is listed for this step.
4) CTP <=> CDP. ATP + CDP <=> ADP + CTP (R00570, EC 2.7.4.6). Catalysed by nucleoside-diphosphate kinase: ndk.

Reaction sequence 16 (genes listed for only part of it):
1) L-Aspartate => Iminoaspartate. Reaction R00481 or R07410 or R07407. No gene is listed for this step.
2) Iminoaspartate => Quinolinate. Quinolinate + 2 H2O + Orthophosphate <=> Iminoaspartate + Glycerone phosphate (R04292, EC 2.5.1.72). Catalysed by quinolinate synthase: nadA (KRR39_12325).
3) Quinolinate => Nicotinate D-ribonucleotide. Nicotinate D-ribonucleotide + Diphosphate + CO2 <=> Quinolinate + 5-Phospho-alpha-D-ribose 1-diphosphate (R03348, EC 2.4.2.19). Catalysed by nicotinate-nucleotide pyrophosphorylase (carboxylating): nadC (KRR39_17360).
4) Nicotinate D-ribonucleotide => Deamino-NAD+. ATP + Nicotinate D-ribonucleotide <=> Diphosphate + Deamino-NAD+ (R03005, EC 2.7.7.18). Catalysed by nicotinate-nucleotide adenylyltransferase: nadD (KRR39_13395).
5) Deamino-NAD+ => NAD+. Reaction R00189 or R00257. No gene is listed for this step.

Further reactions:
* Cobalt-sirohydrochlorin => Cobalt-factor III. Cobalt-sirohydrochlorin + S-Adenosyl-L-methionine <=> Cobalt-factor III + S-Adenosyl-L-homocysteine (R05808, EC 2.1.1.151). Catalysed by precorrin-2 C20-methyltransferase / precorrin-3B C17-methyltransferase: KRR39_13260.
* Cobalt-precorrin 4 => Cobalt-precorrin 5A. Cobalt-precorrin 4 + S-Adenosyl-L-methionine <=> Cobalt-precorrin 5A + S-Adenosyl-L-homocysteine (R05810, EC 2.1.1.271). Catalysed by precorrin-4/cobalt-precorrin-4 C11-methyltransferase: KRR39_13255.
* Cobalt-precorrin 6 => Cobalt-dihydro-precorrin 6. Cobalt-precorrin 6 + NADH + H+ <=> Cobalt-dihydro-precorrin 6 + NAD+ (R05812, EC 1.3.1.106). Catalysed by precorrin-6A/cobalt-precorrin-6A reductase: KRR39_13225.
* Cobalt-dihydro-precorrin 6 => Cobalt-precorrin 7. Cobalt-dihydro-precorrin 6 + S-Adenosyl-L-methionine <=> Cobalt-precorrin 7 + S-Adenosyl-L-homocysteine + CO2 (R07774, EC 2.1.1.196). Catalysed by precorrin-6B C5,15-methyltransferase / cobalt-precorrin-6B C5,C15-methyltransferase: cbiE.
* Cobalt-precorrin 7 => Cobalt-precorrin 8. Cobalt-precorrin 7 + S-Adenosyl-L-methionine <=> Cobalt-precorrin 8 + S-Adenosyl-L-homocysteine (R07775, EC 2.1.1.289). Catalysed by precorrin-6B C5,15-methyltransferase / cobalt-precorrin-6B C5,C15-methyltransferase: cbiE.
* Malonyl-[acp] methyl ester => 3-Ketoglutaryl-[acp] methyl ester. Malonyl-[acp] methyl ester + Malonyl-[acyl-carrier protein] <=> 3-Ketoglutaryl-[acp] methyl ester + CO2 + Acyl-carrier protein (R10115, EC 2.3.1.179). Catalysed by 3-oxoacyl-[acyl-carrier-protein] synthase II: KRR39_12710.
* 3-Ketoglutaryl-[acp] methyl ester => 3-Hydroxyglutaryl-[acp] methyl ester. 3-Ketoglutaryl-[acp] methyl ester + NADPH + H+ <=> 3-Hydroxyglutaryl-[acp] methyl ester + NADP+ (R10116, EC 1.1.1.100). Catalysed by 3-oxoacyl-[acyl-carrier protein] reductase: KRR39_05070, KRR39_06995, KRR39_07070, KRR39_07605, fabG (KRR39_07645), fabG (KRR39_14120).
* Glutaryl-[acp] methyl ester => 3-Ketopimeloyl-[acp] methyl ester. Glutaryl-[acp] methyl ester + Malonyl-[acyl-carrier protein] <=> 3-Ketopimeloyl-[acp] methyl ester + CO2 + Acyl-carrier protein (R10119, EC 2.3.1.179). Catalysed by 3-oxoacyl-[acyl-carrier-protein] synthase II: KRR39_12710.
* 3-Ketopimeloyl-[acp] methyl ester => 3-Hydroxypimeloyl-[acp] methyl ester. 3-Ketopimeloyl-[acp] methyl ester + NADPH + H+ <=> 3-Hydroxypimeloyl-[acp] methyl ester + NADP+ (R10120, EC 1.1.1.100). Catalysed by 3-oxoacyl-[acyl-carrier protein] reductase: KRR39_05070, KRR39_06995, KRR39_07070, KRR39_07605, fabG.
* Thiamin monophosphate => Thiamin diphosphate. ATP + Thiamin monophosphate <=> ADP + Thiamin diphosphate (R00617, EC 2.7.4.16). Catalysed by thiamine-monophosphate kinase: KRR39_04280.
* 2-Methoxy-6-all-trans-polyprenyl-1,4-benzoquinol => 5-Methoxy-2-methyl-3-(all-trans-polyprenyl)benzene-1,4-diol. S-Adenosyl-L-methionine + 2-Methoxy-6-all-trans-polyprenyl-1,4-benzoquinol <=> S-Adenosyl-L-homocysteine + 5-Methoxy-2-methyl-3-(all-trans-polyprenyl)benzene-1,4-diol (R09737, EC 2.1.1.201). Catalysed by demethylmenaquinone methyltransferase / 2-methoxy-6-polyprenyl-1,4-benzoquinol methylase: KRR39_16990.
* 3-Hydroxy-L-kynurenine => 3-Hydroxyanthranilate. 3-Hydroxy-L-kynurenine + H2O <=> 3-Hydroxyanthranilate + L-Alanine (R02668, EC 3.7.1.3). Catalysed by kynureninase: kynU (KRR39_15155).
* D-Fructose 6-phosphate => D-Mannose 6-phosphate. D-Mannose 6-phosphate <=> D-Fructose 6-phosphate (R00772, EC 5.3.1.8). Catalysed by mannose-6-phosphate isomerase: manA (KRR39_22625).
* D-Glucose 1-phosphate => UDP-glucose. UTP + D-Glucose 1-phosphate <=> Diphosphate + UDP-glucose (R00289, EC 2.7.7.9). Catalysed by UTP--glucose-1-phosphate uridylyltransferase: KRR39_00170.
* UDP-glucose => UDP-glucuronate. UDP-glucose + H2O + 2 NAD+ <=> UDP-glucuronate + 2 NADH + 2 H+ (R00286, EC 1.1.1.22). Catalysed by UDPglucose 6-dehydrogenase: KRR39_22640.
* 2-Oxo-3-hydroxy-4-phosphobutanoate <=> O-Phospho-4-hydroxy-L-threonine. O-Phospho-4-hydroxy-L-threonine + 2-Oxoglutarate <=> 2-Oxo-3-hydroxy-4-phosphobutanoate + L-Glutamate (R05085, EC 2.6.1.52). Catalysed by phosphoserine aminotransferase: serC (KRR39_23490).
* Pyridoxine phosphate => Pyridoxal phosphate. Pyridoxine phosphate + Oxygen <=> Hydrogen peroxide + Pyridoxal phosphate (R00278, EC 1.4.3.5). Catalysed by pyridoxamine 5'-phosphate oxidase: pdxH (KRR39_23510).
* L-Glutamine => Carbamoyl phosphate. 2 ATP + L-Glutamine + HCO3- + H2O <=> 2 ADP + Orthophosphate + L-Glutamate + Carbamoyl phosphate (R00575, EC 6.3.5.5). Catalysed by carbamoyl-phosphate synthase large subunit: carB (KRR39_06485); carbamoyl-phosphate synthase small subunit: carA (KRR39_06480).
* N-Carbamoyl-L-aspartate => (S)-Dihydroorotate. (S)-Dihydroorotate + H2O <=> N-Carbamoyl-L-aspartate (R01993, EC 3.5.2.3). Catalysed by dihydroorotase: KRR39_06470.
* (S)-Dihydroorotate => Orotate. (S)-Dihydroorotate + Quinone <=> Orotate + Hydroquinone (R01868, EC 1.3.5.2). Catalysed by dihydroorotate dehydrogenase: KRR39_06490.
* (S)-Dihydroorotate => Orotate. (S)-Dihydroorotate + NAD+ <=> Orotate + H+ + NADH (R01869, EC 1.3.1.14). Catalysed by dihydroorotate dehydrogenase electron transfer subunit: KRR39_06495; dihydroorotate dehydrogenase (NAD+) catalytic subunit: KRR39_06500.
* (2S)-2-Phospholactate => (2S)-Lactyl-2-diphospho-5'-guanosine. (2S)-2-Phospholactate + GTP <=> (2S)-Lactyl-2-diphospho-5'-guanosine + Diphosphate (R09397, EC 2.7.7.68). Catalysed by 2-phospho-L-lactate/phosphoenolpyruvate guanylyltransferase: cofC (KRR39_04245).
* (2S)-Lactyl-2-diphospho-5'-guanosine + 7,8-Didemethyl-8-hydroxy-5-deazariboflavin => Coenzyme F420-0. 7,8-Didemethyl-8-hydroxy-5-deazariboflavin + (2S)-Lactyl-2-diphospho-5'-guanosine <=> Coenzyme F420-0 + GMP (R09398, EC 2.7.8.28). Catalysed by LPPG:FO 2-phospho-L-lactate transferase: cofD (KRR39_14595).
* 6-Amino-6-deoxyfutalosine => Futalosine. 6-Amino-6-deoxyfutalosine + H2O <=> Futalosine + Ammonia (R10695, EC 3.5.4.40). Catalysed by aminodeoxyfutalosine deaminase: KRR39_13760.
* L-Glutamate => gamma-L-Glutamyl-L-cysteine. ATP + L-Glutamate + L-Cysteine <=> ADP + Orthophosphate + gamma-L-Glutamyl-L-cysteine (R00894, EC 6.3.2.2). Catalysed by glutamate---cysteine ligase: egtA (KRR39_12845).
* D-Ribose 5-phosphate + D-Glyceraldehyde 3-phosphate + L-Glutamine => Pyridoxal phosphate. D-Ribose 5-phosphate + D-Glyceraldehyde 3-phosphate + L-Glutamine <=> Pyridoxal phosphate + L-Glutamate + 3 H2O + Orthophosphate (R10089, EC 4.3.3.6). Catalysed by pyridoxal 5'-phosphate synthase pdxS subunit: pdxS (KRR39_06240); pyridoxal 5'-phosphate synthase pdxT subunit: pdxT (KRR39_06245).
* Chorismate => 4-Amino-4-deoxychorismate. Chorismate + L-Glutamine <=> 4-Amino-4-deoxychorismate + L-Glutamate (R01716, EC 2.6.1.85). Catalysed by para-aminobenzoate synthetase: KRR39_12760.
* Phylloquinone => Phylloquinol. Phylloquinone + NADH + H+ <=> Phylloquinol + NAD+ (R03816, EC 1.6.5.2). Catalysed by NAD(P)H dehydrogenase (quinone): KRR39_19100.
* Heme => Heme O. Heme + H2O + trans,trans-Farnesyl diphosphate <=> Heme O + Diphosphate (R07411, EC 2.5.1.141). Catalysed by heme o synthase: KRR39_07470.
* Heme O => Heme A. Heme O + H2O + 2 Acceptor <=> Heme A + 2 Reduced acceptor (R07412, EC 1.17.99.9). Catalysed by heme a synthase: KRR39_07490.
* GTP => 7,8-Dihydroneopterin 3'-triphosphate. GTP + H2O <=> 7,8-Dihydroneopterin 3'-triphosphate + Formate (R00424, EC 3.5.4.16). Catalysed by GTP cyclohydrolase IA: folE (KRR39_17515).
* Menaquinone => Menaquinol. Menaquinone + H+ + NADH <=> Menaquinol + NAD+ (R02964, EC 1.6.5.2). Catalysed by NAD(P)H dehydrogenase (quinone): KRR39_19100.
* NAD+ => NADP+. ATP + NAD+ <=> ADP + NADP+ (R00104, EC 2.7.1.23). Catalysed by NAD+ kinase: KRR39_10925.
* 6-Hydroxymethyl-7,8-dihydropterin diphosphate => N-[(7,8-Dihydropterin-6-yl)methyl]-4-(beta-D-ribofuranosyl)aniline 5'-phosphate. 6-Hydroxymethyl-7,8-dihydropterin diphosphate + 4-(beta-D-Ribofuranosyl)aniline 5'-phosphate <=> N-[(7,8-Dihydropterin-6-yl)methyl]-4-(beta-D-ribofuranosyl)aniline 5'-phosphate + Diphosphate (R10339, EC 2.5.1.105). Catalysed by 7,8-dihydropterin-6-yl-methyl-4-(beta-D-ribofuranosyl)aminobenzene 5'-phosphate synthase: KRR39_02310.
* Dihydrofolate <=> Folate. Dihydrofolate + NAD+ <=> Folate + NADH + H+ (R02235, EC 1.5.1.3). Catalysed by dihydrofolate reductase: KRR39_04960.
* Folate => Tetrahydrofolate. Tetrahydrofolate + 2 NAD+ <=> Folate + 2 NADH + 2 H+ (R00937, EC 1.5.1.3). Catalysed by dihydrofolate reductase: KRR39_04960.
* Tetrahydrofolate <=> THF-L-glutamate. ATP + Tetrahydrofolate + L-Glutamate <=> ADP + Orthophosphate + THF-L-glutamate (R00942, EC 6.3.2.17). Catalysed by dihydrofolate synthase / folylpolyglutamate synthase: KRR39_13525.
* Folate => Tetrahydrofolate. Tetrahydrofolate + 2 NADP+ <=> Folate + 2 NADPH + 2 H+ (R00940, EC 1.5.1.3). Catalysed by dihydrofolate reductase: KRR39_04960.
* Dihydrofolate <=> Folate. Dihydrofolate + NADP+ <=> Folate + NADPH + H+ (R02236, EC 1.5.1.3). Catalysed by dihydrofolate reductase: KRR39_04960.
* Enzyme N6-(dihydrolipoyl)lysine <=> Enzyme N6-(lipoyl)lysine. Enzyme N6-(dihydrolipoyl)lysine + NAD+ <=> Enzyme N6-(lipoyl)lysine + NADH + H+ (R07618, EC 1.8.1.4). Catalysed by dihydrolipoyl dehydrogenase: lpdA (KRR39_06080).
* Pyridoxal <=> Pyridoxal phosphate. ATP + Pyridoxal <=> ADP + Pyridoxal phosphate (R00174, EC 2.7.1.35). Catalysed by pyridoxine kinase: pdxY (KRR39_23045).
* L-Methionine => S-Adenosyl-L-methionine. Orthophosphate + Diphosphate + S-Adenosyl-L-methionine <=> ATP + L-Methionine + H2O (R00177, EC 2.5.1.6). Catalysed by S-adenosylmethionine synthetase: metK (KRR39_11320).
* Nicotinamide => Nicotinate. Nicotinamide + H2O <=> Nicotinate + Ammonia (R01268, EC 3.5.1.19). Catalysed by nicotinamidase/pyrazinamidase: KRR39_13975.
* Nicotinate => Nicotinate D-ribonucleotide. Nicotinate D-ribonucleotide + Diphosphate + ADP + Orthophosphate <=> Nicotinate + 5-Phospho-alpha-D-ribose 1-diphosphate + ATP + H2O + H+ (R01724, EC 6.3.4.21). Catalysed by nicotinate phosphoribosyltransferase: KRR39_13965.
* Cob(I)alamin => Cobamide coenzyme. ATP + Cob(I)alamin <=> Triphosphate + Cobamide coenzyme (R01492, EC 2.5.1.17). Catalysed by cob(I)alamin adenosyltransferase: KRR39_03615; cob(I)alamin adenosyltransferase: cobO.
* Pyridoxine <=> Pyridoxine phosphate. ATP + Pyridoxine <=> ADP + Pyridoxine phosphate (R01909, EC 2.7.1.35). Catalysed by pyridoxine kinase: pdxY.
* 3-(4-Hydroxyphenyl)pyruvate => Homogentisate. 3-(4-Hydroxyphenyl)pyruvate + Oxygen <=> Homogentisate + CO2 (R02521, EC 1.13.11.27). Catalysed by 4-hydroxyphenylpyruvate dioxygenase: hppD (KRR39_14065).
* L-Cysteine => [Enzyme]-S-sulfanylcysteine. [Enzyme]-cysteine + L-Cysteine <=> [Enzyme]-S-sulfanylcysteine + L-Alanine (R07460, EC 2.8.1.7). Catalysed by cysteine desulfurase: KRR39_03905, KRR39_12280.
* 7,8-Dihydrobiopterin => Tetrahydrobiopterin. Tetrahydrobiopterin + NADP+ <=> 7,8-Dihydrobiopterin + NADPH + H+ (R11765, EC 1.5.1.3). Catalysed by dihydrofolate reductase: KRR39_04960.
* THF-polyglutamate <=> THF-polyglutamate. ATP + THF-polyglutamate(n) + L-Glutamate <=> ADP + Orthophosphate + THF-polyglutamate(n+1) (R04241, EC 6.3.2.17). Catalysed by dihydrofolate synthase / folylpolyglutamate synthase: KRR39_13525.

The pathway described above: Biosynthesis of cofactors - Nocardioides panacis
KEGG pathway nps01240
Class: Pathway map

Modules complete in this genome:
* Adenine ribonucleotide biosynthesis, IMP => ADP,ATP (M00049)
* C1-unit interconversion, prokaryotes (M00140)
* Pantothenate biosynthesis, valine/L-aspartate => pantothenate (M00119)
* Coenzyme A biosynthesis, pantothenate => CoA (M00120)
* Cobalamin biosynthesis, cobyrinate a,c-diamide => cobalamin (M00122)
* Lipoic acid biosynthesis, plants and bacteria, octanoyl-ACP => dihydrolipoyl-E2/H (M00881)
* Pyridoxal phosphate biosynthesis, R5P + glyceraldehyde-3P + glutamine => pyridoxal-P (M00916)
